A KEGG organism pathway
Organism: Methylacidiphilum caldifontis (Prokaryotes > Bacteria > Verrucomicrobiota > Methylacidiphilum) (part 5 of 5)
Derived from the reference map by orthology, which does not show that the pathway is active here.

Further reactions:
  D-Fructose <=> D-Fructose 1-phosphate. Protein N(pi)-phospho-L-histidine + D-Fructose <=> Protein histidine + D-Fructose 1-phosphate (R03232, EC 2.7.1.202). Catalysed by fructose PTS system EIIA component: IT6_04955.
  beta-D-Glucose <=> beta-D-Glucose 6-phosphate. ATP + beta-D-Glucose <=> ADP + beta-D-Glucose 6-phosphate (R01600, EC 2.7.1.2). Catalysed by glucokinase: glk.
  CTP <=> CMP. CTP + H2O <=> CMP + Diphosphate (R00515, EC 3.6.1.9). Catalysed by nucleoside triphosphate diphosphatase: mazG.
  Uracil <=> Cytosine. Cytosine + H2O <=> Uracil + Ammonia (R00974, EC 3.5.4.1). Catalysed by cytosine/creatinine deaminase: IT6_00605.
  dCTP <=> dUTP. dCTP + H2O <=> dUTP + Ammonia (R02325, EC 3.5.4.13). Catalysed by dCTP deaminase: IT6_06825.
  dUDP <=> dUMP. ATP + dUMP <=> ADP + dUDP (R02098, EC 2.7.4.9). Catalysed by dTMP kinase: tmk.
  dUTP <=> UTP. UTP + Formate <=> dUTP + CO2 + H2O (R11635, EC 1.1.98.6). Catalysed by ribonucleoside-triphosphate reductase (formate): IT6_03565.
  CTP <=> dCTP. CTP + Formate <=> dCTP + CO2 + H2O (R11636, EC 1.1.98.6). Catalysed by ribonucleoside-triphosphate reductase (formate): IT6_03565.
  L-Lysine <=> (3S)-3,6-Diaminohexanoate (R00461, EC 5.4.3.2). Catalysed by lysine 2,3-aminomutase: IT6_06525.
  L-Serine <=> 5,10-Methylenetetrahydromethanopterin. L-Serine + 5,6,7,8-Tetrahydromethanopterin <=> 5,10-Methylenetetrahydromethanopterin + Glycine + H2O (R09099, EC 2.1.2.1). Catalysed by glycine hydroxymethyltransferase: IT6_09090.
  Chitobiose <=> N-Acetyl-D-glucosamine. Chitobiose + H2O <=> 2 N-Acetyl-D-glucosamine (R00022, EC 3.2.1.52). Catalysed by beta-N-acetylhexosaminidase: IT6_08725.
  Heme <=> Heme O. Heme + H2O + trans,trans-Farnesyl diphosphate <=> Heme O + Diphosphate (R07411, EC 2.5.1.141). Catalysed by heme o synthase: cyoE (IT6_10245).
  Heme O <=> Heme A. Heme O + H2O + 2 Acceptor <=> Heme A + 2 Reduced acceptor (R07412, EC 1.17.99.9). Catalysed by heme a synthase: IT6_10250.
  Hydroxyproline <=> L-1-Pyrroline-3-hydroxy-5-carboxylate. Hydroxyproline + NAD+ <=> L-1-Pyrroline-3-hydroxy-5-carboxylate + NADH + H+ (R03291, EC 1.5.1.2). Catalysed by pyrroline-5-carboxylate reductase: IT6_07195.
  Hydroxyproline <=> L-1-Pyrroline-3-hydroxy-5-carboxylate. Hydroxyproline + NADP+ <=> L-1-Pyrroline-3-hydroxy-5-carboxylate + NADPH + H+ (R03293, EC 1.5.1.2). Catalysed by pyrroline-5-carboxylate reductase: IT6_07195.
  alpha-D-Ribose 1-phosphate <=> D-Ribose 5-phosphate (R01057, EC 5.4.2.2). Catalysed by phosphoglucomutase: IT6_05195.
  UMP <=> UTP. UTP + H2O <=> UMP + Diphosphate (R00662, EC 3.6.1.9). Catalysed by nucleoside triphosphate diphosphatase: mazG.
  UMP <=> Uracil. UMP + Diphosphate <=> Uracil + 5-Phospho-alpha-D-ribose 1-diphosphate (R00966, EC 2.4.2.9). Catalysed by uracil phosphoribosyltransferase: upp (IT6_01205).
  Thiamin diphosphate <=> Thiamin triphosphate. Thiamin diphosphate + ADP <=> Thiamin triphosphate + AMP (R11319, EC 2.7.4.3). Catalysed by adenylate kinase: IT6_02285.
  Inositol 1-phosphate <=> myo-Inositol. Inositol 1-phosphate + H2O <=> myo-Inositol + Orthophosphate (R01185, EC 3.1.3.25). Catalysed by myo-inositol-1(or 4)-monophosphatase: IT6_05905.
  Triacylated phosphatidyl-myo-inositol dimannoside <=> Triacylated phosphatidyl-myo-inositol trimannoside. GDP-D-mannose + Triacylated phosphatidyl-myo-inositol dimannoside <=> GDP + Triacylated phosphatidyl-myo-inositol trimannoside (R11994, EC 2.4.1.-). Catalysed by alpha-1,6-mannosyltransferase: IT6_00815, IT6_04730.
  Menaquinone <=> Menaquinol. Menaquinone + H+ + NADH <=> Menaquinol + NAD+ (R02964, EC 1.6.5.2). Catalysed by NAD(P)H dehydrogenase (quinone): wrbA (IT6_00365).
  2-Polyprenyl-6-methoxy-1,4-benzoquinone <=> 2-Polyprenyl-3-methyl-6-methoxy-1,4-benzoquinone. 2-Polyprenyl-6-methoxy-1,4-benzoquinone + S-Adenosyl-L-methionine <=> 2-Polyprenyl-3-methyl-6-methoxy-1,4-benzoquinone + S-Adenosyl-L-homocysteine (R08774). Catalysed by demethylmenaquinone methyltransferase / 2-methoxy-6-polyprenyl-1,4-benzoquinol methylase: IT6_01135.
  L-Aspartate 4-semialdehyde <=> L-Homocysteine. Hydrogen sulfide + L-Aspartate 4-semialdehyde + 2 Reduced ferredoxin + 2 H+ <=> L-Homocysteine + H2O + 2 Oxidized ferredoxin (R12505, EC 2.8.1.16). Catalysed by L-aspartate semialdehyde sulfurtransferase ferredoxin: IT6_00590.
  meso-2,6-Diaminoheptanedioate <=> UDP-N-acetylmuramoyl-L-alanyl-gamma-D-glutamyl-meso-2,6-diaminopimelate. ATP + UDP-N-acetylmuramoyl-L-alanyl-D-glutamate + meso-2,6-Diaminoheptanedioate <=> ADP + Orthophosphate + UDP-N-acetylmuramoyl-L-alanyl-gamma-D-glutamyl-meso-2,6-diaminopimelate (R02788, EC 6.3.2.13). Catalysed by UDP-N-acetylmuramoyl-L-alanyl-D-glutamate--2,6-diaminopimelate ligase: IT6_10315.
  UDP-N-acetylmuramoyl-L-alanyl-gamma-D-glutamyl-meso-2,6-diaminopimelate <=> UDP-N-acetylmuramoyl-L-alanyl-D-glutamyl-6-carboxy-L-lysyl-D-alanyl-D-alanine. ATP + UDP-N-acetylmuramoyl-L-alanyl-gamma-D-glutamyl-meso-2,6-diaminopimelate + D-Alanyl-D-alanine <=> ADP + Orthophosphate + UDP-N-acetylmuramoyl-L-alanyl-D-glutamyl-6-carboxy-L-lysyl-D-alanyl-D-alanine (R04617, EC 6.3.2.10). Catalysed by UDP-N-acetylmuramoyl-tripeptide--D-alanyl-D-alanine ligase: IT6_10320.
  UDP-N-acetylmuramoyl-L-alanyl-D-glutamyl-6-carboxy-L-lysyl-D-alanyl-D-alanine <=> Undecaprenyl-diphospho-N-acetylmuramoyl-L-alanyl-D-glutamyl-meso-2,6-diaminopimeloyl-D-alanyl-D-alanine. UDP-N-acetylmuramoyl-L-alanyl-D-glutamyl-6-carboxy-L-lysyl-D-alanyl-D-alanine + di-trans,poly-cis-Undecaprenyl phosphate <=> UMP + Undecaprenyl-diphospho-N-acetylmuramoyl-L-alanyl-D-glutamyl-meso-2,6-diaminopimeloyl-D-alanyl-D-alanine (R05630, EC 2.7.8.13). Catalysed by phospho-N-acetylmuramoyl-pentapeptide-transferase: IT6_10325.
  Undecaprenyl-diphospho-N-acetylmuramoyl-L-alanyl-D-glutamyl-meso-2,6-diaminopimeloyl-D-alanyl-D-alanine <=> Undecaprenyl-diphospho-N-acetylmuramoyl-(N-acetylglucosamine)-L-alanyl-D-glutamyl-meso-2,6-diaminopimeloyl-D-alanyl-D-alanine. Undecaprenyl-diphospho-N-acetylmuramoyl-L-alanyl-D-glutamyl-meso-2,6-diaminopimeloyl-D-alanyl-D-alanine + UDP-N-acetyl-alpha-D-glucosamine <=> Undecaprenyl-diphospho-N-acetylmuramoyl-(N-acetylglucosamine)-L-alanyl-D-glutamyl-meso-2,6-diaminopimeloyl-D-alanyl-D-alanine + UDP (R05032, EC 2.4.1.227). Catalysed by UDP-N-acetylglucosamine--N-acetylmuramyl-(pentapeptide) pyrophosphoryl-undecaprenol N-acetylglucosamine transferase: murG (IT6_10340).
  UDP-glucose <=> D-Glucose 1-phosphate. UDP-glucose + H2O <=> UMP + D-Glucose 1-phosphate (R00287, EC 3.6.1.9). Catalysed by nucleoside triphosphate diphosphatase: mazG.
  Cellobiose <=> D-Glucose. Cellobiose + H2O <=> 2 D-Glucose (R00306, EC 3.2.1.21). Catalysed by beta-glucosidase: bglX.
  Cellodextrin <=> Cellobiose. Cellodextrin + (n-2) H2O <=> (n-2) D-Glucose + Cellobiose (R02887, EC 3.2.1.21). Catalysed by beta-glucosidase: bglX.
  beta-D-Glucoside <=> D-Glucose. beta-D-Glucoside + H2O <=> D-Glucose + ROH (R03527, EC 3.2.1.21). Catalysed by beta-glucosidase: bglX.
  3,4-Dihydroxyphenylacetaldehyde <=> 3,4-Dihydroxyphenylacetate. 3,4-Dihydroxyphenylacetaldehyde + NAD+ + H2O <=> 3,4-Dihydroxyphenylacetate + NADH + H+ (R03300, EC 1.2.1.39). Catalysed by phenylacetaldehyde dehydrogenase: IT6_08345.
  Nicotinate D-ribonucleotide <=> Nicotinate. Nicotinate D-ribonucleotide + Diphosphate + ADP + Orthophosphate <=> Nicotinate + 5-Phospho-alpha-D-ribose 1-diphosphate + ATP + H2O + H+ (R01724, EC 6.3.4.21). Catalysed by nicotinate phosphoribosyltransferase: IT6_02200.
  Nicotinate D-ribonucleotide <=> Deamino-NAD+. Deamino-NAD+ + H2O <=> AMP + Nicotinate D-ribonucleotide (R03004, EC 3.6.1.9). Catalysed by nucleoside triphosphate diphosphatase: mazG.
  NAD+ <=> NADP+. ATP + NAD+ <=> ADP + NADP+ (R00104, EC 2.7.1.23). Catalysed by NAD+ kinase: IT6_04960.
  NAD+ <=> NADP+. NADPH + NAD+ + H+ <=> NADP+ + NADH + H+ (R13176, EC 7.1.1.1). Catalysed by proton-translocating NAD(P)+ transhydrogenase subunit alpha: IT6_10010, IT6_10015; proton-translocating NAD(P)+ transhydrogenase subunit beta: IT6_10005.
  dGDP <=> dGTP. dGTP + Pyruvate <=> dGDP + Phosphoenolpyruvate (R01858, EC 2.7.1.40). Catalysed by pyruvate kinase: IT6_06065, pyk.
  dGDP <=> dGMP. ATP + dGMP <=> ADP + dGDP (R02090, EC 2.7.4.8). Catalysed by guanylate kinase: gmk.
  GDP-mannose <=> GDP-L-gulose (R07672, EC 5.1.3.18). Catalysed by GDP-D-mannose 3', 5'-epimerase: IT6_05605.
  GDP-L-gulose <=> GDP-L-galactose (R07673, EC 5.1.3.-). Catalysed by GDP-D-mannose 3', 5'-epimerase: IT6_05605.
  L-Alanine <=> Pyruvate. L-Alanine + NAD+ + H2O <=> Pyruvate + Ammonia + NADH + H+ (R00396, EC 1.4.1.1). Catalysed by alanine dehydrogenase: ald (IT6_08690).
  L-Alanine <=> D-Alanine (R00401, EC 5.1.1.1). Catalysed by alanine racemase: alr (IT6_06760).
  Formate <=> CO2. Formate + NAD+ <=> H+ + CO2 + NADH (R00519, EC 1.17.1.9). Catalysed by formate dehydrogenase: IT6_00300; formate dehydrogenase major subunit: fdhF (IT6_00695); formate dehydrogenase iron-sulfur subunit: IT6_00690; formate dehydrogenase subunit delta: IT6_00700; formate dehydrogenase subunit gamma: IT6_00685.
  Indole <=> L-Tryptophan. L-Serine + Indole <=> L-Tryptophan + H2O (R00674, EC 4.2.1.20). Catalysed by tryptophan synthase alpha chain: IT6_05780; tryptophan synthase beta chain: trpB.
  Pyridoxal phosphate <=> Pyridoxamine phosphate. Pyridoxamine phosphate + H2O + Oxygen <=> Pyridoxal phosphate + Ammonia + Hydrogen peroxide (R00277, EC 1.4.3.5). Catalysed by pyridoxamine 5'-phosphate oxidase: pdxH.
  O-Phospho-L-serine <=> L-Cysteine. O-Phospho-L-serine + Hydrogen sulfide <=> L-Cysteine + Orthophosphate (R07274, EC 2.5.1.47). Catalysed by cysteine synthase: cysK.
  dTTP <=> dTMP. dTTP + H2O <=> dTMP + Diphosphate (R11323, EC 3.6.1.9). Catalysed by nucleoside triphosphate diphosphatase: mazG.
  7,8-Diaminononanoate <=> 8-Amino-7-(carboxyamino)nonanoate. 7,8-Diaminononanoate + CO2 <=> 8-Amino-7-(carboxyamino)nonanoate (R12933, EC 6.3.3.3). Catalysed by dethiobiotin synthetase: bioD.
  Biotin <=> Biotinyl-5'-AMP. ATP + Biotin <=> Diphosphate + Biotinyl-5'-AMP (R01074, EC 6.3.4.15). Catalysed by BirA family transcriptional regulator, biotin operon repressor / biotin---[acetyl-CoA-carboxylase] ligase: IT6_09205.
  Biotinyl-5'-AMP <=> Holo-[carboxylase]. Biotinyl-5'-AMP + Apo-[carboxylase] <=> AMP + Holo-[carboxylase] (R05145, EC 6.3.4.15). Catalysed by BirA family transcriptional regulator, biotin operon repressor / biotin---[acetyl-CoA-carboxylase] ligase: IT6_09205.
  HCO3- <=> CO2. HCO3- + H+ <=> CO2 + H2O (R10092, EC 4.2.1.1). Catalysed by carbonic anhydrase: IT6_09460.
  alpha-Maltose 1-phosphate <=> Amylose. alpha-Maltose 1-phosphate + Amylose(n) <=> Orthophosphate + Amylose(n+2) (R09994, EC 2.4.99.16). Catalysed by starch synthase (maltosyl-transferring): IT6_00270, IT6_04750.
  Starch <=> Dextrin. Starch <=> Dextrin + Maltose (R02112, EC 3.2.1.1). Catalysed by maltose alpha-D-glucosyltransferase / alpha-amylase: treS (IT6_01580).
  Maltodextrin <=> Maltose. Maltodextrin + H2O <=> Maltose (R11262, EC 3.2.1.1). Catalysed by maltose alpha-D-glucosyltransferase / alpha-amylase: treS.
  Maltose <=> alpha,alpha-Trehalose (R01557, EC 5.4.99.16). Catalysed by maltose alpha-D-glucosyltransferase / alpha-amylase: treS.
  Maltose <=> D-Glucose. Amylose + n D-Glucose <=> n Maltose (R05196, EC 2.4.1.25). Catalysed by 4-alpha-glucanotransferase: IT6_01900; 4-alpha-glucanotransferase: IT6_00265, IT6_04480.
  S-Adenosyl-L-homocysteine <=> S-Inosyl-L-homocysteine. S-Adenosyl-L-homocysteine + H2O <=> S-Inosyl-L-homocysteine + Ammonia (R00193, EC 3.5.4.28). Catalysed by 5-methylthioadenosine/S-adenosylhomocysteine deaminase: IT6_10115.
  4a-Hydroxytetrahydrobiopterin <=> Dihydrobiopterin. 4a-Hydroxytetrahydrobiopterin <=> Dihydrobiopterin + H2O (R04734, EC 4.2.1.96). Catalysed by 4a-hydroxytetrahydrobiopterin dehydratase: IT6_01670.
  Naringenin <=> Naringenin 7-O-beta-D-glucoside. Naringenin 7-O-beta-D-glucoside + H2O <=> Naringenin + beta-D-Glucose (R13081, EC 3.2.1.21). Catalysed by beta-glucosidase: bglX.
  (S)-4-Hydroxymandelonitrile <=> Dhurrin. Dhurrin + H2O <=> (S)-4-Hydroxymandelonitrile + beta-D-Glucose (R10035, EC 3.2.1.21). Catalysed by beta-glucosidase: bglX.
  Reduced FMN <=> Prenylated FMNH2. Dimethylallyl phosphate + Reduced FMN <=> Prenylated FMNH2 + Orthophosphate (R11225, EC 2.5.1.129). Catalysed by flavin prenyltransferase: IT6_04380.
  Methylamine <=> Formaldehyde. Methylamine + H2O + 2 Amicyanin <=> Formaldehyde + Ammonia + 2 Reduced amicyanin + 2 H+ (R00606, EC 1.4.9.1). Catalysed by methylamine dehydrogenase light chain: IT6_04785; methylamine dehydrogenase heavy chain: IT6_04770.
  Molybdoenzyme molybdenum cofactor <=> Guanylyl molybdenum cofactor. Molybdoenzyme molybdenum cofactor + GTP <=> Guanylyl molybdenum cofactor + Diphosphate (R11581, EC 2.7.7.77). Catalysed by molybdenum cofactor guanylyltransferase: mobA (IT6_01775).
  Propanoate <=> Propanoyl-CoA. ATP + Propanoate + CoA <=> AMP + Diphosphate + Propanoyl-CoA (R00925, EC 6.2.1.1). Catalysed by acetyl-CoA synthetase: acs.
  Propanoate <=> Propanoyl phosphate. ATP + Propanoate <=> ADP + Propanoyl phosphate (R01353, EC 2.7.2.1). Catalysed by acetate kinase: IT6_07660.
  D-Tagatose 6-phosphate <=> D-Tagatose 1,6-bisphosphate. D-Tagatose 6-phosphate + ATP <=> D-Tagatose 1,6-bisphosphate + ADP (R03236, EC 2.7.1.11). Catalysed by ATP-dependent phosphofructokinase / diphosphate-dependent phosphofructokinase: IT6_05175.
  myo-Inositol 4-phosphate <=> myo-Inositol. myo-Inositol 4-phosphate + H2O <=> myo-Inositol + Orthophosphate (R01186, EC 3.1.3.25). Catalysed by myo-inositol-1(or 4)-monophosphatase: IT6_05905.
  Agmatine <=> N-Carbamoylputrescine. Agmatine + H2O <=> N-Carbamoylputrescine + Ammonia (R01416, EC 3.5.3.12). Catalysed by agmatine deiminase: IT6_01805.
  N-Carbamoylputrescine <=> Putrescine. N-Carbamoylputrescine + H2O <=> Putrescine + CO2 + Ammonia (R01152, EC 3.5.1.53). Catalysed by N-carbamoylputrescine amidase: IT6_01810.
  3,4-Dihydroxymandelaldehyde <=> 3,4-Dihydroxyphenylethyleneglycol. 3,4-Dihydroxyphenylethyleneglycol + NAD+ <=> 3,4-Dihydroxymandelaldehyde + NADH + H+ (R04880, EC 1.1.1.1). Catalysed by alcohol dehydrogenase, propanol-preferring: IT6_07540, IT6_08300.
  Creatinine <=> N-Methylhydantoin. Creatinine + H2O <=> N-Methylhydantoin + Ammonia (R02922, EC 3.5.4.21). Catalysed by cytosine/creatinine deaminase: IT6_00605.
  N-Methylhydantoin <=> N-Carbamoylsarcosine. ATP + N-Methylhydantoin + 2 H2O <=> ADP + Orthophosphate + N-Carbamoylsarcosine (R03187, EC 3.5.2.14). Catalysed by N-methylhydantoinase A: IT6_03760; N-methylhydantoinase B: IT6_03750.
  L-Glutamate 5-semialdehyde <=> L-Glutamate. L-Glutamate 5-semialdehyde + NAD+ + H2O <=> L-Glutamate + NADH + H+ (R00245, EC 1.2.1.88). Catalysed by RHH-type transcriptional regulator, proline utilization regulon repressor / proline dehydrogenase / delta 1-pyrroline-5-carboxylate dehydrogenase: putA.
  3'-Phosphoadenylyl sulfate <=> Adenylyl sulfate. 3'-Phosphoadenylyl sulfate + H2O <=> Adenylyl sulfate + Orthophosphate (R00508, EC 3.1.3.7). Catalysed by bifunctional oligoribonuclease and PAP phosphatase NrnA: IT6_05260.
  sn-Glycerol 3-phosphate <=> Glycerone phosphate. sn-Glycerol 3-phosphate + NAD+ <=> Glycerone phosphate + NADH + H+ (R00842, EC 1.1.1.94). Catalysed by glycerol-3-phosphate dehydrogenase (NAD(P)+): IT6_07175.
  sn-Glycerol 3-phosphate <=> Glycerone phosphate. sn-Glycerol 3-phosphate + NADP+ <=> Glycerone phosphate + NADPH + H+ (R00844, EC 1.1.1.94). Catalysed by glycerol-3-phosphate dehydrogenase (NAD(P)+): IT6_07175.
  sn-Glycerol 3-phosphate <=> Glycerol. ATP + Glycerol <=> ADP + sn-Glycerol 3-phosphate (R00847, EC 2.7.1.30). Catalysed by glycerol kinase: glpK (IT6_08905).
  sn-Glycerol 3-phosphate <=> 1-Acyl-sn-glycerol 3-phosphate. Acyl phosphate + sn-Glycerol 3-phosphate <=> 1-Acyl-sn-glycerol 3-phosphate + Orthophosphate (R12241, EC 2.3.1.275). Catalysed by acyl phosphate:glycerol-3-phosphate acyltransferase: plsY (IT6_07180).
  1,2-Diacyl-sn-glycerol <=> 3-D-Glucosyl-1,2-diacylglycerol. UDP-glucose + 1,2-Diacyl-sn-glycerol <=> UDP + 3-D-Glucosyl-1,2-diacylglycerol (R02689, EC 2.4.1.315). Catalysed by processive 1,2-diacylglycerol beta-glucosyltransferase: IT6_01860.
  3-D-Glucosyl-1,2-diacylglycerol <=> Diglucosyldiacylglycerol. 3-D-Glucosyl-1,2-diacylglycerol + UDP-glucose <=> Diglucosyldiacylglycerol + UDP (R04377, EC 2.4.1.315). Catalysed by processive 1,2-diacylglycerol beta-glucosyltransferase: IT6_01860.
  N-Acetyl-D-glucosamine 6-phosphate <=> D-Glucosamine 6-phosphate. N-Acetyl-D-glucosamine 6-phosphate + H2O <=> D-Glucosamine 6-phosphate + Acetate (R02059, EC 3.5.1.25). Catalysed by N-acetylglucosamine-6-phosphate deacetylase: IT6_02990.
  N-Acetyl-D-glucosamine 6-phosphate <=> N-Acetylmuramic acid 6-phosphate. (R)-Lactate + N-Acetyl-D-glucosamine 6-phosphate <=> N-Acetylmuramic acid 6-phosphate + H2O (R08555, EC 4.2.1.126). Catalysed by N-acetylmuramic acid 6-phosphate etherase: IT6_08925.
  CDP-diacylglycerol <=> Phosphatidylglycerophosphate. CDP-diacylglycerol + sn-Glycerol 3-phosphate <=> CMP + Phosphatidylglycerophosphate (R01801, EC 2.7.8.5). Catalysed by CDP-diacylglycerol---glycerol-3-phosphate 3-phosphatidyltransferase: pgsA (IT6_05585).
  CDP-diacylglycerol + Phosphatidylglycerol <=> Cardiolipin. Phosphatidylglycerol + CDP-diacylglycerol <=> Cardiolipin + CMP (R02030, EC 2.7.8.41). Catalysed by cardiolipin synthase (CMP-forming): IT6_07150.
  D-Glucose 6-phosphate <=> D-Glucose. ATP + D-Glucose <=> ADP + D-Glucose 6-phosphate (R00299, EC 2.7.1.2). Catalysed by glucokinase: glk.
  D-Glucose 6-phosphate <=> D-Fructose 6-phosphate (R00771, EC 5.3.1.9). Catalysed by glucose-6-phosphate isomerase: pgi.
  Cys-Gly <=> Glycine + L-Cysteine. Cys-Gly + H2O <=> L-Cysteine + Glycine (R00899, EC 3.4.11.1). Catalysed by leucyl aminopeptidase: IT6_05160.
  R-S-Cysteinylglycine <=> S-Substituted L-cysteine. R-S-Cysteinylglycine + H2O <=> S-Substituted L-cysteine + Glycine (R04951, EC 3.4.11.1). Catalysed by leucyl aminopeptidase: IT6_05160.
  ITP <=> IMP. ITP + H2O <=> IMP + Diphosphate (R00720, EC 3.6.1.66). Catalysed by XTP/dITP diphosphohydrolase: IT6_01175; nucleoside triphosphate diphosphatase: mazG.
  Ethanol <=> Acetaldehyde. Ethanol + NAD+ <=> Acetaldehyde + NADH + H+ (R00754, EC 1.1.1.1). Catalysed by alcohol dehydrogenase, propanol-preferring: IT6_07540, IT6_08300.
  D-Ribose <=> D-Ribose 5-phosphate. ATP + D-Ribose <=> ADP + D-Ribose 5-phosphate (R01051, EC 2.7.1.15). Catalysed by ribokinase: IT6_01315.
  Acyl-[acyl-carrier protein] <=> trans-2,3-Dehydroacyl-[acyl-carrier protein]. Acyl-[acyl-carrier protein] + NADP+ <=> trans-2,3-Dehydroacyl-[acyl-carrier protein] + NADPH + H+ (R01404, EC 1.3.1.10). Catalysed by enoyl-[acyl-carrier protein] reductase I: IT6_09195.
  5-Methylcytosine <=> Thymine. 5-Methylcytosine + H2O <=> Thymine + Ammonia (R01411, EC 3.5.4.1). Catalysed by cytosine/creatinine deaminase: IT6_00605.
  Pyridoxal <=> Pyridoxamine. Pyridoxamine + H2O + Oxygen <=> Pyridoxal + Ammonia + Hydrogen peroxide (R01710, EC 1.4.3.5). Catalysed by pyridoxamine 5'-phosphate oxidase: pdxH.
  Pyridoxal <=> Pyridoxine. Pyridoxine + Oxygen <=> Pyridoxal + Hydrogen peroxide (R01711, EC 1.4.3.5). Catalysed by pyridoxamine 5'-phosphate oxidase: pdxH.
  (R)-S-Lactoylglutathione <=> (R)-Lactate. (R)-S-Lactoylglutathione + H2O <=> Glutathione + (R)-Lactate (R01736, EC 3.1.2.6). Catalysed by hydroxyacylglutathione hydrolase: IT6_01870, IT6_09210.
  Nicotinamide D-ribonucleotide <=> NAD+. NAD+ + H2O <=> AMP + Nicotinamide D-ribonucleotide (R00103, EC 3.6.1.9). Catalysed by nucleoside triphosphate diphosphatase: mazG.
  Nicotinamide D-ribonucleotide <=> NAD+. ATP + Nicotinamide D-ribonucleotide <=> Diphosphate + NAD+ (R00137, EC 2.7.7.18). Catalysed by nicotinate-nucleotide adenylyltransferase: nadD.
  (R)-S-Lactoylglutathione <=> Methylglyoxal. (R)-S-Lactoylglutathione <=> Glutathione + Methylglyoxal (R02530, EC 4.4.1.5). Catalysed by lactoylglutathione lyase: IT6_08355, IT6_09390.
  beta-D-Fructose 6-phosphate <=> alpha-D-Glucose 6-phosphate. alpha-D-Glucose 6-phosphate <=> beta-D-Fructose 6-phosphate (R02740, EC 5.3.1.9). Catalysed by glucose-6-phosphate isomerase: pgi.
  2-Deoxy-D-ribose 5-phosphate <=> D-Glyceraldehyde 3-phosphate. 2-Deoxy-D-ribose 5-phosphate <=> D-Glyceraldehyde 3-phosphate + Acetaldehyde (R01066, EC 4.1.2.4). Catalysed by deoxyribose-phosphate aldolase: deoC (IT6_08310).
  2-Deoxy-D-ribose 5-phosphate <=> Deoxyribose. 2-Deoxy-D-ribose 5-phosphate + ADP <=> Deoxyribose + ATP (R02750, EC 2.7.1.15). Catalysed by ribokinase: IT6_01315.
  3-Oxoacyl-[acyl-carrier protein] <=> (3R)-3-Hydroxyacyl-[acyl-carrier protein]. (3R)-3-Hydroxyacyl-[acyl-carrier protein] + NADP+ <=> 3-Oxoacyl-[acyl-carrier protein] + NADPH + H+ (R02767, EC 1.1.1.100). Catalysed by 3-oxoacyl-[acyl-carrier protein] reductase: IT6_03015, fabG.
  (3R)-3-Hydroxyacyl-[acyl-carrier protein] <=> trans-2,3-Dehydroacyl-[acyl-carrier protein]. (3R)-3-Hydroxyacyl-[acyl-carrier protein] <=> trans-2,3-Dehydroacyl-[acyl-carrier protein] + H2O (R10208, EC 4.2.1.59). Catalysed by UDP-3-O-[3-hydroxymyristoyl] N-acetylglucosamine deacetylase / 3-hydroxyacyl-[acyl-carrier-protein] dehydratase: IT6_05215.
  UDP-N-acetylmuramoyl-L-alanine <=> UDP-N-acetylmuramoyl-L-alanyl-D-glutamate. ATP + UDP-N-acetylmuramoyl-L-alanine + D-Glutamate <=> ADP + Orthophosphate + UDP-N-acetylmuramoyl-L-alanyl-D-glutamate (R02783, EC 6.3.2.9). Catalysed by UDP-N-acetylmuramoylalanine--D-glutamate ligase: murD (IT6_05635).
  UDP-N-acetylmuramoyl-L-alanyl-gamma-D-glutamyl-L-lysine <=> UDPMurNAc(oyl-L-Ala-D-gamma-Glu-L-Lys-D-Ala-D-Ala). ATP + UDP-N-acetylmuramoyl-L-alanyl-gamma-D-glutamyl-L-lysine + D-Alanyl-D-alanine <=> ADP + Orthophosphate + UDPMurNAc(oyl-L-Ala-D-gamma-Glu-L-Lys-D-Ala-D-Ala) (R04573, EC 6.3.2.10). Catalysed by UDP-N-acetylmuramoyl-tripeptide--D-alanyl-D-alanine ligase: IT6_10320.
  UDPMurNAc(oyl-L-Ala-D-gamma-Glu-L-Lys-D-Ala-D-Ala) <=> MurAc(oyl-L-Ala-D-gamma-Glu-L-Lys-D-Ala-D-Ala)-diphospho-undecaprenol. UDPMurNAc(oyl-L-Ala-D-gamma-Glu-L-Lys-D-Ala-D-Ala) + di-trans,poly-cis-Undecaprenyl phosphate <=> UMP + MurAc(oyl-L-Ala-D-gamma-Glu-L-Lys-D-Ala-D-Ala)-diphospho-undecaprenol (R05629, EC 2.7.8.13). Catalysed by phospho-N-acetylmuramoyl-pentapeptide-transferase: IT6_10325.
  MurAc(oyl-L-Ala-D-gamma-Glu-L-Lys-D-Ala-D-Ala)-diphospho-undecaprenol <=> Undecaprenyl-diphospho-N-acetylmuramoyl-(N-acetylglucosamine)-L-alanyl-gamma-D-glutamyl-L-lysyl-D-alanyl-D-alanine. MurAc(oyl-L-Ala-D-gamma-Glu-L-Lys-D-Ala-D-Ala)-diphospho-undecaprenol + UDP-N-acetyl-alpha-D-glucosamine <=> Undecaprenyl-diphospho-N-acetylmuramoyl-(N-acetylglucosamine)-L-alanyl-gamma-D-glutamyl-L-lysyl-D-alanyl-D-alanine + UDP (R05662, EC 2.4.1.227). Catalysed by UDP-N-acetylglucosamine--N-acetylmuramyl-(pentapeptide) pyrophosphoryl-undecaprenol N-acetylglucosamine transferase: murG.
  XTP <=> Xanthosine 5'-phosphate. XTP + H2O <=> Xanthosine 5'-phosphate + Diphosphate (R02720, EC 3.6.1.66). Catalysed by XTP/dITP diphosphohydrolase: IT6_01175.
  Pantetheine <=> Pantetheine 4'-phosphate. ATP + Pantetheine <=> ADP + Pantetheine 4'-phosphate (R02971, EC 2.7.1.33). Catalysed by type III pantothenate kinase: IT6_08900.
  UDP-N-acetylmuramoyl-L-alanine <=> UDP-N-acetylmuramate. ATP + UDP-N-acetylmuramate + L-Alanine <=> ADP + Orthophosphate + UDP-N-acetylmuramoyl-L-alanine (R03193, EC 6.3.2.8). Catalysed by UDP-N-acetylmuramate--alanine ligase: murC (IT6_10345).
  2',3'-Cyclic AMP <=> 3'-AMP. 2',3'-Cyclic AMP + H2O <=> 3'-AMP (R03537, EC 3.1.4.16). Catalysed by 2',3'-cyclic-nucleotide 2'-phosphodiesterase: IT6_07590.
  2',3'-Cyclic UMP <=> 3'-UMP. 2',3'-Cyclic UMP + H2O <=> 3'-UMP (R03538, EC 3.1.4.16). Catalysed by 2',3'-cyclic-nucleotide 2'-phosphodiesterase: IT6_07590.
  Cyanate <=> Carbamate. Cyanate + H+ + HCO3- <=> CO2 + Carbamate (R03546, EC 4.2.1.104). Catalysed by cyanate lyase: cynS (IT6_03590).
  Carbamate <=> Carbamoyl phosphate. ATP + Carbamate <=> ADP + Carbamoyl phosphate (R01395, EC 6.3.5.5). Catalysed by carbamoyl-phosphate synthase large subunit: carB; carbamoyl-phosphate synthase small subunit: carA.
  D-Allose 6-phosphate <=> D-Allulose 6-phosphate (R09030, EC 5.3.1.6). Catalysed by ribose 5-phosphate isomerase B: rpiB.
  L-Selenocysteine <=> L-Alanine + Hydrogen selenide. L-Selenocysteine + Reduced acceptor <=> Hydrogen selenide + L-Alanine + Acceptor (R03599, EC 4.4.1.16). Catalysed by cysteine desulfurase / selenocysteine lyase: IT6_07650.
  Phylloquinone <=> Phylloquinol. Phylloquinone + NADH + H+ <=> Phylloquinol + NAD+ (R03816, EC 1.6.5.2). Catalysed by NAD(P)H dehydrogenase (quinone): wrbA.
  Glutaminyl-tRNA <=> L-Glutamyl-tRNA(Gln). Glutaminyl-tRNA + L-Glutamate + Orthophosphate + ADP <=> L-Glutamyl-tRNA(Gln) + L-Glutamine + ATP + H2O (R03905, EC 6.3.5.7). Catalysed by aspartyl-tRNA(Asn)/glutamyl-tRNA(Gln) amidotransferase subunit A: IT6_03585, gatA (IT6_08935); aspartyl-tRNA(Asn)/glutamyl-tRNA(Gln) amidotransferase subunit B: gatB (IT6_08930); aspartyl-tRNA(Asn)/glutamyl-tRNA(Gln) amidotransferase subunit C: gatC (IT6_08940).
  2',3'-Cyclic CMP <=> 3'-CMP. 2',3'-Cyclic CMP + H2O <=> 3'-CMP (R03929, EC 3.1.4.16). Catalysed by 2',3'-cyclic-nucleotide 2'-phosphodiesterase: IT6_07590.
  Phenylpropanoate <=> cis-3-(Carboxy-ethyl)-3,5-cyclo-hexadiene-1,2-diol. Phenylpropanoate + Oxygen + NADH + H+ <=> cis-3-(Carboxy-ethyl)-3,5-cyclo-hexadiene-1,2-diol + NAD+ (R06782, EC 1.14.12.19). Catalysed by 3-phenylpropionate/trans-cinnamate dioxygenase ferredoxin reductase component: IT6_00425; 3-phenylpropionate/trans-cinnamate dioxygenase ferredoxin component: IT6_06380.
  Selenohomocysteine <=> L-Selenomethionine. Selenohomocysteine + 5-Methyltetrahydropteroyltri-L-glutamate <=> L-Selenomethionine + Tetrahydropteroyltri-L-glutamate (R09365, EC 2.1.1.13, 2.1.1.14). Catalysed by 5-methyltetrahydropteroyltriglutamate--homocysteine methyltransferase: metE; methionine synthase / methylenetetrahydrofolate reductase (NADH): IT6_09245.
  L-Selenomethionine <=> Selenomethionyl-tRNA(Met). ATP + L-Selenomethionine + tRNA(Met) <=> AMP + Diphosphate + Selenomethionyl-tRNA(Met) (R04773, EC 6.1.1.10). Catalysed by methionyl-tRNA synthetase: IT6_06790.
  2',3'-Cyclic GMP <=> Guanosine 3'-phosphate. 2',3'-Cyclic GMP + H2O <=> Guanosine 3'-phosphate (R05135, EC 3.1.4.16). Catalysed by 2',3'-cyclic-nucleotide 2'-phosphodiesterase: IT6_07590.
  trans-3-Chloroallyl aldehyde <=> trans-3-Chloro-2-propene-1-ol. trans-3-Chloro-2-propene-1-ol + NAD+ <=> trans-3-Chloroallyl aldehyde + NADH + H+ (R05233, EC 1.1.1.1). Catalysed by alcohol dehydrogenase, propanol-preferring: IT6_07540, IT6_08300.
  cis-3-Chloroallyl aldehyde <=> cis-3-Chloro-2-propene-1-ol. cis-3-Chloro-2-propene-1-ol + NAD+ <=> cis-3-Chloroallyl aldehyde + NADH + H+ (R05234, EC 1.1.1.1). Catalysed by alcohol dehydrogenase, propanol-preferring: IT6_07540, IT6_08300.
  2-Hydroxy-1,4-benzoquinone <=> Benzene-1,2,4-triol. 2-Hydroxy-1,4-benzoquinone + NADH + H+ <=> Benzene-1,2,4-triol + NAD+ (R05399, EC 1.6.5.7). Catalysed by 2-hydroxy-1,4-benzoquinone reductase: IT6_08695.
  cis-2-Chloro-4-carboxymethylenebut-2-en-1,4-olide <=> 2-Chloromaleylacetate. cis-2-Chloro-4-carboxymethylenebut-2-en-1,4-olide + H2O <=> 2-Chloromaleylacetate (R05511, EC 3.1.1.45). Catalysed by carboxymethylenebutenolidase: IT6_08680.
  4-Fluoromuconolactone <=> 2-Maleylacetate. 4-Fluoromuconolactone + H2O <=> 2-Maleylacetate + Hydrofluoric acid (R08121, EC 3.1.1.45). Catalysed by carboxymethylenebutenolidase: IT6_08680.
  Linamarin <=> Acetone cyanohydrin. Linamarin + H2O <=> Acetone cyanohydrin + beta-D-Glucose (R10040, EC 3.2.1.21). Catalysed by beta-glucosidase: bglX.
  (S)-2-Aminobutanoate <=> 2-Oxobutanoate. (S)-2-Aminobutanoate + 2-Oxoglutarate <=> 2-Oxobutanoate + L-Glutamate (R10991, EC 2.6.1.42). Catalysed by branched-chain amino acid aminotransferase: ilvE.
  Acyl-[acyl-carrier protein] <=> Acyl phosphate. Acyl-[acyl-carrier protein] + Orthophosphate <=> Acyl phosphate + Acyl-carrier protein (R12240, EC 2.3.1.274). Catalysed by phosphate acyltransferase: plsX (IT6_00775).
  UDP-N-acetyl-alpha-D-muramoyl-L-alanyl-L-glutamate <=> UDP-N-acetylmuramoyl-L-alanyl-D-glutamate. ATP + UDP-N-acetyl-alpha-D-muramoyl-L-alanyl-L-glutamate + H2O <=> AMP + Diphosphate + UDP-N-acetylmuramoyl-L-alanyl-D-glutamate (R12271, EC 5.1.1.23). Catalysed by UDP-N-acetyl-alpha-D-muramoyl-L-alanyl-L-glutamate epimerase: IT6_05640.
  Daidzin <=> Daidzein. Daidzin + H2O <=> Daidzein + beta-D-Glucose (R13051, EC 3.2.1.21). Catalysed by beta-glucosidase: bglX.
  Acyl-[acyl-carrier protein] + Malonyl-[acyl-carrier protein] <=> 3-Oxoacyl-[acyl-carrier protein] + CO2 + Acyl-carrier protein (R02768, EC 2.3.1.179). Catalysed by 3-oxoacyl-[acyl-carrier-protein] synthase II: fabF.

Other genes on the map:
  IT6_04550: cytochrome oxidase [K00404; EC 7.1.1.9]
  IT6_04545: cbb3-type cytochrome c oxidase subunit II [K00405]
  IT6_04515: hypothetical protein [K00407]
  IT6_02935: HAD-IC family P-type ATPase [K01535; EC 7.1.2.1]
  IT6_02180: F0F1 ATP synthase subunit A [K02108]
  atpB (IT6_06185): F0F1 ATP synthase subunit A [K02108]
  IT6_02170: F0F1 ATP synthase subunit delta [K02109]
  atpF (IT6_06195): F0F1 ATP synthase subunit B [K02109]
  atpE (IT6_02175): ATP synthase F0 subunit C [K02110]
  IT6_06190: ATPase [K02110]
  IT6_02165: F0F1 ATP synthase subunit alpha [K02111; EC 7.1.2.2, 7.2.2.1]
  IT6_06205: F0F1 ATP synthase subunit alpha [K02111; EC 7.1.2.2, 7.2.2.1]
  IT6_02195: F0F1 ATP synthase subunit beta [K02112; EC 7.1.2.2, 7.2.2.1]
  atpD (IT6_06215): F0F1 ATP synthase subunit beta [K02112; EC 7.1.2.2, 7.2.2.1]
  IT6_02190: hypothetical protein [K02114]
  atpC (IT6_06220): ATP synthase F1 subunit epsilon [K02114]
  IT6_02160: F0F1 ATP synthase subunit gamma [K02115]
  atpG (IT6_06210): ATP synthase F1 subunit gamma [K02115]
  IT6_00710: cbb3-type cytochrome c oxidase subunit I [K02274; EC 7.1.1.9]
  IT6_01405: cbb3-type cytochrome c oxidase subunit I [K02274; EC 7.1.1.9]
  IT6_04535: cbb3-type cytochrome c oxidase subunit I [K02274; EC 7.1.1.9]
  IT6_07530: cbb3-type cytochrome c oxidase subunit I [K02274; EC 7.1.1.9]
  IT6_00715: cytochrome c oxidase subunit II [K02275; EC 7.1.1.9]
  IT6_01410: cytochrome c oxidase subunit II [K02275; EC 7.1.1.9]
  IT6_04505: hypothetical protein [K02275; EC 7.1.1.9]
  IT6_04530: heme-copper oxidase subunit III [K02276; EC 7.1.1.9]
  IT6_04525: cytochrome C oxidase subunit IV family protein [K02277; EC 7.1.1.9]
  IT6_07365: glycosyltransferase family 9 protein [K02841; EC 2.4.99.23]
  waaF (IT6_04295): lipopolysaccharide heptosyltransferase II [K02843; EC 2.4.99.24]
  IT6_08640: glycosyltransferase family 4 protein [K02844; EC 2.4.1.-]
  IT6_01795: glycosyltransferase family 9 protein [K02849; EC 2.4.99.25]
  IT6_10310: penicillin-binding protein 2 [K03587; EC 3.4.16.4]
  mrdA (IT6_08850): penicillin-binding protein 2 [K05515; EC 3.4.16.4]
  IT6_02315: D-alanyl-D-alanine carboxypeptidase [K07258; EC 3.4.16.4]
  IT6_09895: D-alanyl-D-alanine carboxypeptidase [K07258; EC 3.4.16.4]

Name of this pathway: Metabolic pathways - Methylacidiphilum caldifontis
KEGG pathway mcao01100

Modules complete in this genome:
  Lysine biosynthesis, DAP aminotransferase pathway, aspartate => lysine (M00527)
  Valine/isoleucine biosynthesis, pyruvate => valine / 2-oxobutanoate => isoleucine (M00019)
  Cysteine biosynthesis, serine => cysteine (M00021)
  Shikimate pathway, phosphoenolpyruvate + erythrose-4P => chorismate (M00022)
  Tryptophan biosynthesis, chorismate => tryptophan (M00023)
  GABA (gamma-Aminobutyrate) shunt (M00027)
  Ornithine biosynthesis, glutamate => ornithine (M00028)
  Pyrimidine degradation, uracil => beta-alanine, thymine => 3-aminoisobutanoate (M00046)
  De novo purine biosynthesis, PRPP + glutamine => IMP (M00048)
  ADP-LDmanHep biosynthesis, sedoheptulose-7P => ADP-LDmanHep (M00064)
  C1-unit interconversion, prokaryotes (M00140)
  NADH:quinone oxidoreductase, prokaryotes (M00144)
  Citrate cycle, first carbon oxidation, oxaloacetate => 2-oxoglutarate (M00010)
  Citrate cycle, second carbon oxidation, 2-oxoglutarate => oxaloacetate (M00011)
  Glyoxylate cycle (M00012)
  Glycolysis, core module involving three-carbon compounds (M00002)
  Gluconeogenesis, oxaloacetate => fructose-6P (M00003)
  Pentose phosphate pathway (Pentose phosphate cycle) (M00004)
  PRPP biosynthesis, ribose-5P => PRPP (M00005)
  Pentose phosphate pathway, oxidative phase, glucose-6P => ribulose-5P (M00006)
  Glycolysis (Embden-Meyerhof pathway), glucose => pyruvate (M00001)
  NAD biosynthesis, aspartate => quinolinate => NAD (M00115)
  Pentose phosphate pathway, non-oxidative phase, fructose-6P => ribose-5P (M00007)
  Citrate cycle (TCA cycle, Krebs cycle) (M00009)
  Proline biosynthesis, glutamate => proline (M00015)
  Threonine biosynthesis, aspartate => homoserine => threonine (M00018)
  Coenzyme A biosynthesis, pantothenate => CoA (M00120)
  Assimilatory sulfate reduction, sulfate => H2S (M00176)
  Cytochrome c oxidase, prokaryotes (M00155)
  Glycine cleavage system (M00621)
  Assimilatory nitrate reduction, nitrate => ammonia (M00531)
  Trehalose biosynthesis, D-glucose-1P => trehalose (M00565)
  Leucine biosynthesis, 2-oxoisovalerate => 2-oxoisocaproate (M00432)
  Methane oxidation, methanotroph, methane => formaldehyde (M00174)
  Fatty acid biosynthesis, initiation (M00082)
  Fatty acid biosynthesis, elongation (M00083)
  CAM (Crassulacean acid metabolism), dark (M00168)
  Pyruvate oxidation, pyruvate => acetyl-CoA (M00307)
  Phosphatidylethanolamine (PE) biosynthesis, PA => PS => PE (M00093)
  Reductive pentose phosphate cycle (Calvin cycle) (M00165)
  Nitrogen fixation, nitrogen => ammonia (M00175)
  Arginine biosynthesis, ornithine => arginine (M00844)
  Glycogen biosynthesis, glucose-1P => glycogen/starch (M00854)
  Molybdenum cofactor biosynthesis, GTP => molybdenum cofactor (M00880)
  Proline degradation, proline => glutamate (M00970)
  UDP-GlcNAc biosynthesis, prokaryotes, Fru-6P => UDP-GlcNAc (M00909)
  UDP-GlcA/GalA biosynthesis, UDP-Glc => UDP-GlcA => UDP-GalA (M00999)
  Methylcitrate cycle (M00982)
